Cardiolipin Biosynthesis CL(16:0/19:0/24:0/25:0) (SMP0206856)

Organism: Homo sapiens
Category: Metabolic

Summary
Cardiolipin (CL) is an important component of the inner mitochondrial membrane where it constitutes about 20% of the total lipid composition. It is essential for the optimal function of numerous enzymes that are involved in mitochondrial energy metabolism (Wikipedia). Cardiolipin biosynthesis occurs mainly in the mitochondria, but there also exists an alternative synthesis route for CDP-diacylglycerol that takes place in the endoplasmic reticulum. This second route may supplement this pathway. All membrane-localized enzymes are coloured dark green in the image. First, dihydroxyacetone phosphate (or glycerone phosphate) from glycolysis is used by the cytosolic enzyme glycerol-3-phosphate dehydrogenase [NAD(+)] to synthesize sn-glycerol 3-phosphate. Second, the mitochondrial outer membrane enzyme glycerol-3-phosphate acyltransferase esterifies an acyl-group to the sn-1 position of sn-glycerol 3-phosphate to form 1-acyl-sn-glycerol 3-phosphate (lysophosphatidic acid or LPA). Third, the enzyme 1-acyl-sn-glycerol-3-phosphate acyltransferase converts LPA into phosphatidic acid (PA or 1,2-diacyl-sn-glycerol 3-phosphate) by esterifying an acyl-group to the sn-2 position of the glycerol backbone. PA is then transferred to the inner mitochondrial membrane to continue cardiolipin synthesis. Fourth, magnesium-dependent phosphatidate cytidylyltransferase catalyzes the conversion of PA into CDP-diacylglycerol. Fifth, CDP-diacylglycerol--glycerol-3-phosphate 3-phosphatidyltransferase synthesizes phosphatidylglycerophosphate (PGP). Sixth, phosphatidylglycerophosphatase and protein-tyrosine phosphatase dephosphorylates PGP to form phosphatidylglycerol (PG). Last, cardiolipin synthase catalyzes the synthesis of cardiolipin by transferring a phosphatidyl group from a second CDP-diacylglycerol to PG. It requires a divalent metal cation cofactor.

References
PMID 16678169, PMID 21173190, PMID 22409430, PMID 16460752, PMID 24549054, PMID 7772607, PMID 14702039, PMID 17974005